Path2Models BMID000000141868: Naphthalene degradation
Organism: Microlunatus phosphovorus (strain ATCC 700054 / DSM 10555 / JCM 9379 / NBRC 101784 / NCIMB 13414 / VKM Ac-1990 / NM-1)
2 reactions and 4 genes.
The model assigns no subsystems; reactions are grouped by the KEGG pathway of their KEGG reaction, so a group may be only a fragment of its pathway. Arrows are two-way because the pipeline did not curate directions.

- H(+) + NADH(2-) + 1-naphthaldehyde ⇌ (1-naphthyl)methanol + NAD(+) in the intracellular. 1-hydroxymethylnaphthalene:NAD+ oxidoreductase (EC 1.1.1.1), encoded by MLP_02790 or MLP_22910 or MLP_37980 or MLP_46910.
- H(+) + NADH(2-) + 2-naphthaldehyde ⇌ (2-naphthyl)methanol + NAD(+) in the intracellular. (2-naphthyl)methanol:NAD+ oxidoreductase (EC 1.1.1.1, 1.1.1.90), encoded by MLP_02790 or MLP_22910 or MLP_37980 or MLP_46910.